De Novo Triacylglycerol Biosynthesis TG(21:0/a-21:0/i-18:0) (SMP0105956, PW106997)

Organism: Rattus norvegicus
Category: Metabolic

Steps
1. NADH + Dihydroxyacetone phosphate + Hydrogen Ion => NAD + Glycerol 3-phosphate; catalysed by Glycerol-3-phosphate dehydrogenase [NAD(+)], cytoplasmic (Gpd1l)
2. Heneicosanoyl-CoA + Glycerol 3-phosphate => Coenzyme A + LPA(21:0/0:0); catalysed by Glycerol-3-phosphate acyltransferase 2, mitochondrial (Gpat2)
3. Transport: LPA(21:0/0:0) [Mitochondrial Outer Membrane] => LPA(21:0/0:0) [Endoplasmic Reticulum Membrane]
4. Anteisoheneicosanoyl-CoA + LPA(21:0/0:0) => Coenzyme A + PA(21:0/a-21:0); catalysed by 1-acylglycerol-3-phosphate O-acyltransferase 1
5. PA(21:0/a-21:0) + Water => DG(21:0/a-21:0/0:0) + Phosphate; catalysed by Lipin 2
6. Isooctadecanoyl-CoA + DG(21:0/a-21:0/0:0) => Coenzyme A + TG(21:0/a-21:0/i-18:0); catalysed by Diacylglycerol O-acyltransferase (Dgat1)

Linked pathways
Glycolysis via Dihydroxyacetone phosphate

Proteins
Glycerol-3-phosphate dehydrogenase [NAD(+)] (Gpd1l, D3ZAP9); Glycerol-3-phosphate acyltransferase 2, mitochondrial (Gpat2, D3ZI76); 1-acylglycerol-3-phosphate O-acyltransferase 1; Lipin 2; Diacylglycerol O-acyltransferase 1 (Dgat1, Q9ERM3)

Metabolites
Anteisoheneicosanoyl-CoA; Coenzyme A; DG(21:0/a-21:0/0:0); Dihydroxyacetone phosphate; Glycerol 3-phosphate; Heneicosanoyl-CoA; Hydrogen Ion; Isooctadecanoyl-CoA; LPA(21:0/0:0); NAD; NADH; PA(21:0/a-21:0); Phosphate; TG(21:0/a-21:0/i-18:0); Water

Description
A triglyceride (TG, triacylglycerol, TAG, or triacylglyceride) is an ester derived from glycerol and three fatty acids. Triglycerides are the main constituents of body fat in humans and other animals, as well as vegetable fat. They are also present in the blood to enable the bidirectional transference of adipose fat and blood glucose from the liver, and are a major component of human skin oils (Wikipedia). De novo biosynthesis of triglycerides is also known as the phosphatidic acid pathway, and it is mainly associated with the liver and adipose tissue. All membrane-localized enzymes are coloured dark green in the image. First, dihydroxyacetone phosphate (or glycerone phosphate) from glycolysis is used by the cytosolic enzyme glycerol-3-phosphate dehydrogenase [NAD(+)] to synthesize sn-glycerol 3-phosphate. Second, the mitochondrial outer membrane enzyme glycerol-3-phosphate acyltransferase esterifies an acyl-group to the sn-1 position of sn-glycerol 3-phosphate to form 1-acyl-sn-glycerol 3-phosphate (lysophosphatidic acid or LPA). The next three steps are localized to the endoplasmic reticulum membrane. The enzyme 1-acyl-sn-glycerol-3-phosphate acyltransferase converts LPA into phosphatidic acid (1,2-diacyl-sn-glycerol 3-phosphate) by esterifying an acyl-group to the sn-2 position of the glycerol backbone. Next, magnesium-dependent phosphatidate phosphatase catalyzes the conversion of phosphatidic acid into diacylglycerol. Last, the enzyme diacylglycerol O-acyltransferase synthesizes triacylglycerol from diacylglycerol and a fatty acyl-CoA.